One subsystem of Generated by homology with MetaCyc database (JunGeng/Microbiota-D3), a genome-scale metabolic model of an organism or community that the file does not name: 3 reactions and 3 genes.

reaction | equation | compartment | EC | gene rule | PMID
teichoic acid transporter | ATP + H2O -> ADP + H+ + phosphate | system | - | WP_004846571.1 | -
UDP-N-acetylglucosamine 2-epimerase;UDP-N-acetyl glucosamine 2-epimerase | UDP-N-acetyl-alpha-D-glucosamine <-> UDP-N-acetyl-alpha-D-mannosamine | system | 5.1.3.14 | WP_009242817.1 | -
N-acetylglucosaminyldiphosphoundecaprenol N-acetyl-beta-D-mannosaminyltransferase;UDP-N-acetylmannosamine transferase | N-acetyl-alpha-D-glucosaminyldiphospho-ditrans,octacis-undecaprenol + UDP-N-acetyl-alpha-D-mannosamine -> ManNAc-GlcNAc-PP-undecaprenol + H+ + UDP | system | 2.4.1.187 | WP_004846553.1 | -

Genes: WP_004846571.1, WP_009242817.1, WP_004846553.1

Subsystem: poly(ribitol phosphate) wall teichoic acid biosynthesis I (B. subtilis)